One subsystem of 247156.8 (emmamglass/ProbioticsAndWomensHealth), a genome-scale metabolic model of Nocardia farcinica IFM 10152: 49 reactions and 63 genes.
The model file names no subsystems; reactions are grouped by the subsystem or pathway that their identifiers have in BiGG, VMH, KEGG or MetaCyc, so a group may be only a fragment of its pathway.
Gene identifiers with a prefix, such as nfa:NFA_37380, appear to be sequence matches in KEGG and can belong to other species.

reaction | equation | compartment | EC | gene rule | PMID
RXN-10642 | UroporphyrinogenI + 4 H+ → CoproporphyrinogenI + 4 CO2 | cytosol | 4.1.1.37 | nfa:NFA_37380 | -
Ferroxidase, Iron Ii:Oxygen Oxidoreductase | 4 Fe2+ + O2 + 4 H+ ⇌ 4 fe3 + 2 H2O | cytosol | 1.16.3.1 | nfa:PNF1_770 or nfa:PNF1_230 or nfa:NFA_1280 or nfa:NFA_1270 | -
CobT | Dimethylbenzimidazole + Nicotinate ribonucleotide ⇌ alpha-Ribazole 5'-phosphate + H+ + Niacin | cytosol | 2.4.2.21 | bpl:BURPS1106A_1037 or nfa:NFA_17000 or bpsa:BBU_1201 or nal:B005_0539 | -
alpha-ribazole 5-phosphate phosphatase | H2O + alpha-Ribazole 5'-phosphate → alpha-Ribazole + Phosphate | cytosol | 3.1.3.73 | abai:IMCC26256_111430 or nfa:NFA_16400 | -
Cobs | alpha-Ribazole + Adenosylcobinamide-GDP ⇌ GMP + Calomide + H+ | cytosol | 2.7.8.26 | nfa:NFA_16990 | -
Atp:Cob(I)Alamin Co-Beta-Adenosyltransferase | Cbl + ATP ⇌ Calomide + Triphosphate | cytosol | 2.5.1.17 | nfa:NFA_10680 or nfa:NFA_40820 | -
ATP:cobinamide Cobeta-adenosyltransferase | Cobinamide + ATP ⇌ Triphosphate + Adenosyl cobinamide | cytosol | 2.5.1.17 | nfa:NFA_10680 or nfa:NFA_40820 | -
ATP:cob(I)yrinic acid-a,c-diamide Cobeta-adenosyltransferase | Cob(I)yrinate diamide + ATP ⇌ Adenosyl cobyrinate diamide + Triphosphate | cytosol | 2.5.1.17 | nfa:NFA_10680 or nfa:NFA_40820 | -
adenosylcobyric acid synthase (glutamine-hydrolysing) | Adenosyl cobyrinate diamide + 4 H2O + 4 ATP + 4 L-Glutamine ⇌ Adenosylcobyric acid + 4 ADP + 4 Phosphate + 4 L-Glutamate + 4 H+ | cytosol | 6.3.5.10 | nfa:NFA_40880 or aey:CDG81_07335 | -
Cobyrinate:L-Glutamine Amido-Ligase (Adp-Forming) | 2 H2O + 2 ATP + 2 L-Glutamine + Cobyrinate ⇌ 2 ADP + 2 Phosphate + 2 L-Glutamate + 2 H+ + Cob(II)yrinate diamide | cytosol | 6.3.5.11 | nfa:NFA_40810 | -
rxn06887 | 2 H2O + 2 ATP + 2 L-Glutamine + Hydrogenobyrinate ⇌ 2 ADP + 2 Phosphate + 2 L-Glutamate + 2 H+ + Hydrogenobyrinate diamide | cytosol | 6.3.5.9 | nfa:NFA_40810 | -
Hydrogenobyrinic-Acid-A,C-Diamide:Cobalt Cobalt-Ligase (Adp-Forming) | Hydrogenobyrinate diamide + H2O + ATP + Co2+ ⇌ Cob(II)yrinate diamide + ADP + Phosphate + 5 H+ | cytosol | 6.6.1.2 | nfa:NFA_31370 | -
Adenosylcobinamide-Phosphate Synthase | (R)-1-Aminopropan-2-yl phosphate + Adenosylcobyric acid + ATP ⇌ Adenosyl cobinamide phosphate + ADP + Phosphate + H+ | cytosol | 6.3.1.10 | nfa:NFA_16270 | -
rxn04413 | GTP + Adenosyl cobinamide ⇌ GDP + H+ + Adenosyl cobinamide phosphate | cytosol | 2.7.1.156 | nfr:ERS450000_02413 | -
Adenosyl cobinamide phosphate guanyltransferase | GTP + Adenosyl cobinamide phosphate ⇌ Adenosylcobinamide-GDP + PPi | cytosol | 2.7.7.62 | nfr:ERS450000_02413 | -
Adenosyl cobinamide kinase | Adenosyl cobinamide + ATP ⇌ Adenosyl cobinamide phosphate + ADP + H+ | cytosol | 2.7.1.156 | nfr:ERS450000_02413 | -
adenosylcobyric acid:(R)-1-aminopropan-2-ol ligase (ADP-forming) | 1-Aminopropan-2-ol + ATP + Adenosylcobyric acid ⇌ Adenosyl cobinamide + ADP + Phosphate + H+ | cytosol | 6.3.1.10 | nfa:NFA_16270 | -
(S)-4-Amino-5-oxopentanoate 4,5-aminomutase | L-Glutamate1-semialdehyde ⇌ 5-Aminolevulinate | cytosol | 5.4.3.8 | nfa:NFA_51600 or snr:SNOUR_37845 or nfa:NFA_12810 or nfa:NFA_14400 or ckp:ckrop_1905 | -
5-Aminolevulinate hydro-lyase(adding 5-aminolevulinate and | 2 5-Aminolevulinate → 2 H2O + H+ + Porphobilinogen | cytosol | 4.2.1.24 | nfa:NFA_51660 | -
(4-[2-carboxyethyl]-3-[carboxymethyl]pyrrol-2-yl)methyltransferase (hydrolysing) | 4 Porphobilinogen + H2O → 4 NH3 + Hydroxymethylbilane | cytosol | 2.5.1.61, 4.3.1.8 | nfr:ERS450000_04715 | -
Hydroxymethylbilane hydro-lyase(cyclizing) | Hydroxymethylbilane ⇌ H2O + UroporphyrinogenIII | cytosol | 4.2.1.75 | ial:IALB_0540 or nfa:NFA_45590 or nfa:NFA_51680 | -
Uroporphyrinogen Iii Decarboxylase | UroporphyrinogenIII + 4 H+ → CoproporphyrinogenIII + 4 CO2 | cytosol | 4.1.1.37 | nfa:NFA_37380 | -
Coproporphyrinogen-Iii:S-Adenosyl-L-Methionine Oxidoreductase(Decarboxylating) | 2 S-Adenosyl-L-methionine + CoproporphyrinogenIII ⇌ 2 CO2 + 2 L-Methionine + ProtoporphyrinogenIX + 2 5'-Deoxyadenosine | cytosol | 1.3.98.3, 1.3.99.22 | tro:trd_1436 | -
Protoporphyrinogen Oxidase (Ppox) | 2 ProtoporphyrinogenIX + 3 O2 ⇌ 6 H2O + 2 Protoporphyrin | cytosol | 1.3.3.4 | nfa:NFA_37370 | -
FCLT | Protoporphyrin + Fe2+ ⇌ Heme + 2 H+ | cytosol | 4.99.1.1 | acij:JS278_00702 or nfa:NFA_34750 | -
Heme O Biosynthesis | H2O + Heme + Farnesyldiphosphate ⇌ hemeO + PPi + H+ | cytosol | 2.5.1.- | nfa:NFA_35720 | -
Magnesium-protoporphyrin IX chelatase | Mg + H2O + ATP + Protoporphyrin ⇌ Mg-protoporphyrin IX + ADP + Phosphate + 3 H+ | cytosol | 6.6.1.1 | paut:Pdca_14000 or nfa:NFA_44120 or maqu:Maq22A_c01745 or mtuh:I917_06755 or nfa:NFA_40830 or pdx:Psed_1493 or mka:MK0192 | -
Magnesium Protoporphyrin Ix Methyltransferase | S-Adenosyl-L-methionine + H+ + Mg-protoporphyrin IX ⇌ Mg-Protoporphyrin IX 13-monomethyl ester + S-Adenosyl-homocysteine | cytosol | 2.1.1.11 | rot:FIV09_18175 | -
Uroporphyrinogen Methyltransferase | 2 S-Adenosyl-L-methionine + UroporphyrinogenIII ⇌ 2 S-Adenosyl-homocysteine + H+ + Precorrin 2 | cytosol | 2.1.1.107 | nfa:NFA_40770 or xce:Xcel_1626 or nfa:NFA_51680 or mtua:CSH63_04840 | -
S-adenosyl-L-methionine:precorrin-4 C11 methyltransferase | Precorrin 4 + S-Adenosyl-L-methionine ⇌ Precorrin 5 + S-Adenosyl-homocysteine + H+ | cytosol | 2.1.1.133 | nfa:NFA_50340 | -
Precorrin-4 C11-Methyltransferase | Cobalt-precorrin 4 + S-Adenosyl-L-methionine ⇌ Cobalt-precorrin 5 + S-Adenosyl-homocysteine | cytosol | 2.1.1.133 | nfa:NFA_50340 | -
S-Adenosyl-L-Methionine:1-Precorrin-6Y C5,15-Methyltransferase (C-12-Decarboxylating) | Precorrin 6B + 2 S-Adenosyl-L-methionine ⇌ Precorrin 8 + CO2 + 2 S-Adenosyl-homocysteine + 2 H+ | cytosol | 2.1.1.132 | nfa:NFA_31560 | -
Precorrin 5 <=> Precorrin 6X | H2O + S-Adenosyl-L-methionine + Precorrin 5 ⇌ S-Adenosyl-homocysteine + Acetate + 2 H+ + Precorrin 6A | cytosol | 2.1.1.152 | mbry:B1812_16085 or nfa:NFA_50210 | -
S-Adenosyl-L-Methionine:Cobalt-Precorrin-5B (C1)-Methyltransferase | S-Adenosyl-L-methionine + Cobalt-precorrin 5B ⇌ S-Adenosyl-homocysteine + H+ + Cobalt-precorrin 6 | cytosol | 2.1.1.195 | fpr:FP2_02770 or fpra:CG447_11805 or pth:PTH_0951 | -
S-Adenosyl-L-methionine:precorrin-3B C17-methyltransferase | Precorrin 3B + S-Adenosyl-L-methionine ⇌ Precorrin 4 + S-Adenosyl-homocysteine + 2 H+ | cytosol | 2.1.1.131 | nfa:NFA_31520 | -
precorrin-3B C17-methyltransferase | Cobalt-precorrin 3 + S-Adenosyl-L-methionine ⇌ Cobalt-precorrin 4 + S-Adenosyl-homocysteine + H+ | cytosol | 2.1.1.131 | nfa:NFA_31520 | -
S-Adenosyl-L-methionine:precorrin-4 C20-methyltransferase | S-Adenosyl-L-methionine + Precorrin 2 ⇌ Precorrin 3A + S-Adenosyl-homocysteine + H+ | cytosol | 2.1.1.130 | nfa:NFA_31520 | -
S-adenosyl-L-methionine:cobalt-factor-II C20-methyltransferase | S-Adenosyl-L-methionine + Cobalt-precorrin 2 ⇌ Cobalt-factor III + S-Adenosyl-homocysteine + H+ | cytosol | 2.1.1.151 | nfa:NFA_31520 | -
precorrin-3A,NADH:oxygen oxidoreductase (20-hydroxylating) | Precorrin 3A + NADH + O2 + 2 H+ ⇌ Precorrin 3B + H2O + NAD | cytosol | 1.14.13.83 | nfa:NFA_31400 | -
precorrin-6A reductase | Cobalt-precorrin 6 + NADPH + 2 H+ ⇌ Cobalt-precorrin 6B + NADP | cytosol | 1.3.1.54 | nfa:NFA_31540 | -
precorrin-6Y:NADP+ oxidoreductase | Precorrin 6B + NADP ⇌ Precorrin 6A + NADPH + H+ | cytosol | 1.3.1.54 | nfa:NFA_31540 | -
Precorrin 8X 11,12-methylmutase | Precorrin 8 + 3 H+ ⇌ Hydrogenobyrinate | cytosol | 5.4.1.2, 5.4.99.61 | ana:alr3162 or calh:IJ00_25370 or nfa:NFA_31510 | -
Cobalt-Precorrin5A Hydrolase | H2O + Cobalt-precorrin 5 ⇌ Cobalt-precorrin 5B + H+ + Acetaldehyde | cytosol | 3.7.1.12 | nfa:NFA_40800 | -
S-Adenosyl-L-methionine:uroporphyrin-III C-methyltransferase | Precorrin 2 + NAD ⇌ NADH + 2 H+ + Sirohydrochlorin | cytosol | 1.3.1.76 | nfa:NFA_40770 or xce:Xcel_1626 | -
Anaerobic Cobalt Chelatase | Co2+ + Sirohydrochlorin ⇌ Cobalt-precorrin 2 + 2 H+ | cytosol | 4.99.1.3 | kal:KALB_1452 or mcab:HXZ27_14575 | -
Sirohydrochlorin Ferrochelatase | Sirohydrochlorin + Fe2+ ⇌ Siroheme + 2 H+ | cytosol | 4.99.1.4 | nfa:NFA_40770 or xce:Xcel_1626 | -
precorrin-8X methylmutase | Cobalt-precorrin 8 ⇌ Cobyrinate + H+ | cytosol | 5.4.1.2, 5.4.99.60 | ana:alr3162 or calh:IJ00_25370 or nfa:NFA_31510 | -
RXN-5285 | Divinylprotochlorophyllide + NADPH + H+ ⇌ Divinyl chlorophyllide a + NADP | cytosol | 1.3.1.33 | cgc:Cyagr_2400 | -
Chlorophyllide-a:NADP+ 7,8-oxidoreductase | Chlorophyllide + NADP ⇌ Protochlorophyllide + NADPH + H+ | cytosol | 1.3.1.33 | cgc:Cyagr_2400 | -

Genes: nfa:NFA_37380, nfa:PNF1_770, nfa:PNF1_230, nfa:NFA_1280, nfa:NFA_1270, acij:JS278_00702, nfa:NFA_34750, nfa:NFA_37370, paut:Pdca_14000, nfa:NFA_44120, maqu:Maq22A_c01745, mtuh:I917_06755, nfa:NFA_40830, pdx:Psed_1493, mka:MK0192, kal:KALB_1452, mcab:HXZ27_14575, nfa:NFA_40770, xce:Xcel_1626, nfa:NFA_51680, mtua:CSH63_04840, bpl:BURPS1106A_1037, nfa:NFA_17000, bpsa:BBU_1201, nal:B005_0539, nfa:NFA_50340, nfa:NFA_16990, nfa:NFA_51600, snr:SNOUR_37845, nfa:NFA_12810, nfa:NFA_14400, ckp:ckrop_1905, nfa:NFA_16270, nfa:NFA_31540, ial:IALB_0540, nfa:NFA_45590, abai:IMCC26256_111430, nfa:NFA_16400, nfa:NFA_40880, aey:CDG81_07335, nfr:ERS450000_04715, nfa:NFA_10680, nfa:NFA_40820, nfa:NFA_51660, nfa:NFA_40800, ana:alr3162, calh:IJ00_25370, nfa:NFA_31510, nfa:NFA_31560, mbry:B1812_16085, nfa:NFA_50210, fpr:FP2_02770, fpra:CG447_11805, pth:PTH_0951, tro:trd_1436, nfa:NFA_31400, cgc:Cyagr_2400, nfr:ERS450000_02413, nfa:NFA_35720, nfa:NFA_31370, rot:FIV09_18175, nfa:NFA_31520, nfa:NFA_40810

Subsystem: Porphyrin and chlorophyll metabolism